Citrate cycle (TCA cycle) in Salmonella enterica subsp. enterica serovar Heidelberg str. B182
Subsystem of Path2Models BMID000000142085, a genome-scale metabolic model of Salmonella enterica subsp. enterica serovar Heidelberg str. B182. It holds 26 reactions and 61 genes.
The model assigns no subsystems; reactions are grouped by the KEGG pathway of their KEGG reaction, so a group may be only a fragment of its pathway. Arrows are two-way because the pipeline did not curate directions.

1. oxalosuccinate carboxy-lyase (2-oxoglutarate-forming) (MNXR5404_i), EC 1.1.1.41, 1.1.1.42, 4.1.1.-
   H(+) + oxalatosuccinate(3-) <=> CO(2) + 2-oxoglutarate  (intracellular)
   Genes: SU5_01864 or MetaCyc_GH9O_2273_MONOMER

2. R00621 (MNXR59171_i), EC 1.2.4.2
   2 H(+) + 2-oxoglutarate + Thiamine diphosphate <=> CO(2) + 3-Carboxy-1-hydroxypropyl-ThPP  (intracellular)
   Genes: SU5_01415 or SU5_01416 or SU5_0789

3. R03316 (MNXR59473_i), EC 1.2.4.2
   [Dihydrolipoyllysine-residue succinyltransferase] S-succinyldihydrolipoyllysine + Thiamine diphosphate <=> 3-Carboxy-1-hydroxypropyl-ThPP + Enzyme N6-(lipoyl)lysine  (intracellular)
   Genes: SU5_01415 or SU5_01416 or SU5_0789

4. R03270 (MNXR59470_i), EC 1.2.4.1
   H(+) + [Dihydrolipoyllysine-residue acetyltransferase] S-acetyldihydrolipoyllysine + Thiamine diphosphate <=> 2-Hydroxyethyl-ThPP + Enzyme N6-(lipoyl)lysine  (intracellular)
   Genes: SU5_0787 or SU5_0788 or SU5_0789

5. pyruvate:thiamin diphosphate acetaldehydetransferase (decarboxylating) (MNXR59103_i), EC 1.2.4.1, 2.2.1.6, 4.1.1.1
   H(+) + H(+) + pyruvate + Thiamine diphosphate <=> CO(2) + 2-Hydroxyethyl-ThPP  (intracellular)
   Genes: SU5_0787 or SU5_019 or SU5_020 or SU5_04272 or SU5_04273 or SU5_0750 or SU5_0751 or SU5_0788 or SU5_0789 or MetaCyc_GH9O_188_MONOMER or MetaCyc_GH9O_2586_MONOMER

6. ATP:oxaloacetate carboxy-lyase (transphosphorylating;phosphoenolpyruvate-forming) (MNXR4383_i), EC 4.1.1.49
   CO(2) + ADP + phosphoenolpyruvate <=> ATP + oxaloacetate  (intracellular)
   Genes: SU5_03976 or SU5_0211 or MetaCyc_GH9O_4345_MONOMER or MetaCyc_GH9O_5094_MONOMER

7. acetyl-CoA:oxaloacetate C-acetyltransferase (thioester-hydrolysing) (MNXR1298_i), EC 2.3.3.1, 2.3.3.3, 4.1.3.7
   H2O + acetyl-CoA(4-) + oxaloacetate <=> H(+) + CoA + citrate  (intracellular)
   Genes: SU5_01410 or SU5_01311 or SU5_01312 or SU5_01313 or SU5_03618 or SU5_0695 or SU5_0696 or SU5_0697 or MetaCyc_GH9O_2799_MONOMER

8. citrate hydro-lyase (cis-aconitate-forming) (MNXR443_i), EC 4.2.1.3, 4.2.1.4
   H2O + cis-aconitate(3-) <=> citrate  (intracellular)
   Genes: SU5_02321 or SU5_0793 or MetaCyc_GH9O_196_MONOMER or MetaCyc_GH9O_1536_MONOMER

9. acetyl-CoA:oxaloacetate C-acetyltransferase [(pro-S)-carboxymethyl-forming, ADP-phosphorylating] (MNXR389_i), EC 2.3.3.8, 4.1.3.6
   CoA + citrate + ATP <=> acetyl-CoA(4-) + oxaloacetate + ADP + phosphate  (intracellular)
   Genes: SU5_01410 or SU5_01311 or SU5_01312 or SU5_01313 or SU5_03618 or SU5_0695 or SU5_0696 or SU5_0697

10. acetyl-CoA:enzyme N6-(dihydrolipoyl)lysine S-acetyltransferase (MNXR15075_i), EC 2.3.1.12
   dihydrolipoylprotein + acetyl-CoA(4-) <=> CoA + [Dihydrolipoyllysine-residue acetyltransferase] S-acetyldihydrolipoyllysine  (intracellular)
   Genes: SU5_0788 or SU5_0787 or SU5_0789

11. pyruvate:ferredoxin 2-oxidoreductase (CoA-acetylating) (MNXR56605_i), EC 1.2.7.-, 1.2.7.1
   H(+) + CO(2) + reduced ferredoxin + acetyl-CoA(4-) <=> CoA + oxidized ferredoxin + pyruvate  (intracellular)
   Genes: SU5_01511 or SU5_01602 or SU5_03735 or SU5_0787 or SU5_0788 or SU5_0789 or SU5_02262

12. 2-oxoglutarate:ferredoxin oxidoreductase (decarboxylating) (MNXR3972_i), EC 1.2.7.3
   2 H(+) + CO(2) + 2 reduced ferredoxin + succinyl-CoA(5-) <=> CoA + 2 oxidized ferredoxin + 2-oxoglutarate  (intracellular)
   Genes: SU5_01415 or SU5_01416 or SU5_0789

13. Isocitrate:NAD+ oxidoreductase (decarboxylating) (MNXR31728_i), EC 1.1.1.286, 1.1.1.41
   NAD(+) + isocitrate(3-) <=> NADH(2-) + CO(2) + 2-oxoglutarate  (intracellular)
   Genes: SU5_01864

14. GTP:oxaloacetate carboxy-lyase (adding GTP;phosphoenolpyruvate-forming) (MNXR55831_i), EC 4.1.1.32
   H(+) + oxaloacetate + GTP <=> CO(2) + GDP(2-) + phosphoenolpyruvate  (intracellular)
   Genes: SU5_0211 or SU5_03976 or MetaCyc_GH9O_4345_MONOMER or MetaCyc_GH9O_5094_MONOMER

15. ITP:oxaloacetate carboxy-lyase (adding ITP; phosphoenolpyruvate-forming) (MNXR57656_i), EC 4.1.1.32, 4.1.1.49
   H(+) + CO(2) + phosphoenolpyruvate + IDP <=> ITP(3-) + oxaloacetate  (intracellular)
   Genes: SU5_0211 or SU5_03976

16. Succinate:CoA ligase (IDP-forming) (MNXR59181_i), EC 6.2.1.4
   H(+) + phosphate + IDP + succinyl-CoA(5-) <=> CoA + succinate(2-) + ITP(3-)  (intracellular)
   Genes: SU5_01417 or SU5_01418

17. Succinate:CoA ligase (ADP-forming) (MNXR4958_i), EC 6.2.1.4, 6.2.1.5
   ADP + phosphate + succinyl-CoA(5-) <=> CoA + succinate(2-) + ATP  (intracellular)
   Genes: SU5_01417 or SU5_01418

18. Succinate:CoA ligase (GDP-forming) (MNXR55927_i), EC 6.2.1.4
   H(+) + CoA + succinate(2-) + GTP <=> GDP(2-) + phosphate + succinyl-CoA(5-)  (intracellular)
   Genes: SU5_01417 or SU5_01418

19. succinyl-CoA:enzyme N6-(dihydrolipoyl)lysine S-succinyltransferase (MNXR15076_i), EC 2.3.1.61
   dihydrolipoylprotein + succinyl-CoA(5-) <=> CoA + [Dihydrolipoyllysine-residue succinyltransferase] S-succinyldihydrolipoyllysine  (intracellular)
   Genes: SU5_01416 or SU5_01415 or SU5_0789

20. Succinate:ubiquinone oxidoreductase (MNXR35686_i), EC 1.3.5.1
   succinate(2-) + Ubiquinone <=> Ubiquinol + fumarate(2-)  (intracellular)
   Genes: SU5_01411 or SU5_01412 or SU5_01413 or SU5_01414 or SU5_0414 or SU5_0415 or SU5_0416 or SU5_0417

21. (S)-malate hydro-lyase (fumarate-forming) (MNXR2338_i), EC 4.2.1.2
   H2O + fumarate(2-) <=> (S)-malate  (intracellular)
   Genes: SU5_01433 or SU5_01434 or SU5_02079 or SU5_02080 or SU5_0375 or MetaCyc_GH9O_1847_MONOMER or MetaCyc_GH9O_2758_MONOMER

22. (S)-malate:NAD+ oxidoreductase (MNXR3464_i), EC 1.1.1.299, 1.1.1.37, 1.1.1.38
   H(+) + NADH(2-) + oxaloacetate <=> NAD(+) + (S)-malate  (intracellular)
   Genes: SU5_03843

23. enzyme N6-(dihydrolipoyl)lysine:NAD+ oxidoreductase (MNXR60456_i), EC 1.8.1.4
   H(+) + NADH(2-) + Enzyme N6-(lipoyl)lysine <=> dihydrolipoylprotein + NAD(+)  (intracellular)
   Genes: SU5_0789 or SU5_01415 or SU5_01416 or SU5_0787 or SU5_0788

24. Pyruvate:carbon-dioxide ligase (ADP-forming) (MNXR4112_i), EC 6.4.1.1
   pyruvate + ATP + bicarbonate <=> H(+) + oxaloacetate + ADP + phosphate  (intracellular)
   Genes: SU5_01438 or SU5_01440 or SU5_03835 or SU5_03837 or SU5_0690 or SU5_0691 or SU5_0692

25. Isocitrate:NADP+ oxidoreductase (MNXR35657_i), EC 1.1.1.42
   H(+) + oxalatosuccinate(3-) + NADPH <=> NADP(+) + isocitrate(3-)  (intracellular)
   Genes: SU5_01864

26. isocitrate hydro-lyase (cis-aconitate-forming) (MNXR30609_i), EC 4.2.1.3
   H2O + cis-aconitate(3-) <=> isocitrate(3-)  (intracellular)
   Genes: SU5_02321 or SU5_0793